Riboflavin metabolism in an organism or community that the file does not name
Subsystem of Brucella_SEED_model (jotech/gapseq), a genome-scale metabolic model of an organism or community that the file does not name. It holds 8 reactions and 8 genes.
The model file names no subsystems; reactions are grouped by the subsystem or pathway that their identifiers have in BiGG, VMH, KEGG or MetaCyc, so a group may be only a fragment of its pathway.

reaction | equation | compartment | EC | gene rule | PMID
D ribulose 5 phosphate formate lyase L 3 4 dihydroxybutan 2 one 4 phosphate forming | D-Ribulose5-phosphate => Formate + H+ + 3-4-dihydroxy-2-butanone4-phosphate | cytosol_0 | 4.1.99.12 | fig|6666666.289771.peg.499 and fig|6666666.289771.peg.499 | -
5 amino 6 D ribitylaminouracil butanedionetransferase | 4--1-D-Ribitylamino-5-aminouracil + 3-4-dihydroxy-2-butanone4-phosphate <=> 2 H2O + Phosphate + H+ + 6-7-Dimethyl-8--1-D-ribityllumazine | cytosol_0 | 2.5.1.78 | fig|6666666.289771.peg.909 | -
6 7 Dimethyl 8 1 D ribityllumazine 6 7 dimethyl 8 1 D ribityllumazine 2 3 butanediyltransferase | H+ + 2 6-7-Dimethyl-8--1-D-ribityllumazine => Riboflavin + 4--1-D-Ribitylamino-5-aminouracil | cytosol_0 | 2.5.1.9 | fig|6666666.289771.peg.908 | -
ATP:riboflavin 5'-phosphotransferase | ATP + Riboflavin <=> ADP + FMN + H+ | cytosol_0 | 2.7.1.26 | fig|6666666.289771.peg.4724 and fig|6666666.289771.peg.4724 | -
ATP:FMN adenylyltransferase | ATP + FMN => PPi + FAD | cytosol_0 | 2.7.7.2 | fig|6666666.289771.peg.4724 and fig|6666666.289771.peg.4724 | -
GTP 7 8 8 9 dihydrolase diphosphate forming | 3 H2O + GTP => PPi + Formate + 3 H+ + 2,5-Diamino-6-(5'-phosphoribosylamino)-4-pyrimidineone | cytosol_0 | 3.5.4.25 | fig|6666666.289771.peg.499 | -
2 5 Diamino 6 hydroxy 4 5 phosphoribosylamino pyrimidine 2 aminohydrolase | H2O + H+ + 2,5-Diamino-6-(5'-phosphoribosylamino)-4-pyrimidineone => NH3 + 5-Amino-6--5-phosphoribosylaminouracil | cytosol_0 | 3.5.4.26 | (fig|6666666.289771.peg.907 and fig|6666666.289771.peg.907) or (fig|6666666.289771.peg.3212 or fig|6666666.289771.peg.2271 or fig|6666666.289771.peg.411) | -
5-amino-6-(5-phosphoribitylamino)uracil:NADP+ 1'-oxidoreductase | NADP + 5-Amino-6--5-phosphoribitylaminouracil <=> NADPH + H+ + 5-Amino-6--5-phosphoribosylaminouracil | cytosol_0 | 1.1.1.193 | fig|6666666.289771.peg.907 or fig|6666666.289771.peg.907 | -

Genes: fig|6666666.289771.peg.499, fig|6666666.289771.peg.4724, fig|6666666.289771.peg.909, fig|6666666.289771.peg.908, fig|6666666.289771.peg.907, fig|6666666.289771.peg.3212, fig|6666666.289771.peg.2271, fig|6666666.289771.peg.411